# Biosynthesis of cofactors - Tympanuchus pallidicinctus (lesser prairie-chicken)
KEGG pathway tpai01240
Organism: Tympanuchus pallidicinctus (lesser prairie-chicken) (Eukaryotes > Animals > Birds > Galliformes)
The steps and any description are KEGG's general ones. This genome's genes are matched to them by orthology.
Class: Pathway map

Ubiquinone biosynthesis, eukaryotes, 4-hydroxybenzoate + polyprenyl-PP => ubiquinone (module M00128, complete in this genome):
Step 1: 4-Hydroxybenzoate + all-trans-Polyprenyl diphosphate => 4-Hydroxy-3-polyprenylbenzoate. all-trans-Polyprenyl diphosphate + 4-Hydroxybenzoate <=> 4-Hydroxy-3-polyprenylbenzoate + Diphosphate (R05000, EC 2.5.1.39). Catalysed by 4-hydroxybenzoate polyprenyltransferase: COQ2 (128080529).
Step 2: 4-Hydroxy-3-polyprenylbenzoate => 3,4-Dihydroxy-5-polyprenylbenzoate. 4-Hydroxy-3-polyprenylbenzoate + 2 Reduced [2Fe-2S] ferredoxin + Oxygen + 2 H+ <=> 3,4-Dihydroxy-5-polyprenylbenzoate + 2 Oxidized [2Fe-2S] ferredoxin + H2O (R08770, EC 1.14.15.45). Catalysed by 4-hydroxy-3-polyprenylbenzoate 5-hydroxylase / 2-methoxy-6-polyprenylphenol 4-hydroxylase: COQ6 (128086269).
Step 3: 3,4-Dihydroxy-5-polyprenylbenzoate => 3-Methoxy-4-hydroxy-5-polyprenylbenzoate. 3,4-Dihydroxy-5-polyprenylbenzoate + S-Adenosyl-L-methionine <=> 3-Methoxy-4-hydroxy-5-polyprenylbenzoate + S-Adenosyl-L-homocysteine (R08771, EC 2.1.1.114). Catalysed by polyprenyldihydroxybenzoate methyltransferase / 3-demethylubiquinol 3-O-methyltransferase: COQ3 (128083307).
Step 4: 3-Methoxy-4-hydroxy-5-polyprenylbenzoate => 2-Polyprenyl-6-methoxyphenol. 3-Methoxy-4-hydroxy-5-polyprenylbenzoate <=> 2-Polyprenyl-6-methoxyphenol + CO2 (R08772, EC 4.1.1.130). Catalysed by 4-hydroxy-3-methoxy-5-polyprenylbenzoate decarboxylase: COQ4 (128073711).
Step 5: 2-Polyprenyl-6-methoxyphenol => 2-Methoxy-6-all-trans-polyprenyl-1,4-benzoquinol. 2-Polyprenyl-6-methoxyphenol + 2 Reduced [2Fe-2S] ferredoxin + Oxygen + 2 H+ <=> 2-Methoxy-6-all-trans-polyprenyl-1,4-benzoquinol + 2 Oxidized [2Fe-2S] ferredoxin + H2O (R13426, EC 1.14.15.46). Catalysed by 4-hydroxy-3-polyprenylbenzoate 5-hydroxylase / 2-methoxy-6-polyprenylphenol 4-hydroxylase: COQ6.
Step 6: 2-Methoxy-6-all-trans-polyprenyl-1,4-benzoquinol => 5-Methoxy-2-methyl-3-(all-trans-polyprenyl)benzene-1,4-diol. S-Adenosyl-L-methionine + 2-Methoxy-6-all-trans-polyprenyl-1,4-benzoquinol <=> S-Adenosyl-L-homocysteine + 5-Methoxy-2-methyl-3-(all-trans-polyprenyl)benzene-1,4-diol (R09737, EC 2.1.1.201). Catalysed by 2-methoxy-6-polyprenyl-1,4-benzoquinol methylase: COQ5 (128084078).
Step 7: 5-Methoxy-2-methyl-3-(all-trans-polyprenyl)benzene-1,4-diol => 2-Polyprenyl-3-methyl-6-methoxy-1,4-benzoquinone. Reaction R13456. No gene is listed for this step.
Step 8: 2-Polyprenyl-3-methyl-6-methoxy-1,4-benzoquinone => 2-Polyprenyl-3-methyl-5-hydroxy-6-methoxy-1,4-benzoquinone. 2-Polyprenyl-3-methyl-6-methoxy-1,4-benzoquinone + NADH + Oxygen <=> 2-Polyprenyl-3-methyl-5-hydroxy-6-methoxy-1,4-benzoquinone + NAD+ + H2O (R13408, EC 1.14.13.253). Catalysed by 3-demethoxyubiquinone 3-hydroxylase (NADH): COQ7 (128079075).
Step 9: 2-Polyprenyl-3-methyl-5-hydroxy-6-methoxy-1,4-benzoquinone => Ubiquinone. 2-Polyprenyl-3-methyl-5-hydroxy-6-methoxy-1,4-benzoquinone + S-Adenosyl-L-methionine <=> Ubiquinone + S-Adenosyl-L-homocysteine (R08781, EC 2.1.1.64). Catalysed by polyprenyldihydroxybenzoate methyltransferase / 3-demethylubiquinol 3-O-methyltransferase: COQ3.

Ascorbate biosynthesis, animals, glucose-1P => ascorbate (module M00129, complete in this genome):
Step 1: D-Glucose 1-phosphate => UDP-glucose. UTP + D-Glucose 1-phosphate <=> Diphosphate + UDP-glucose (R00289, EC 2.7.7.9). Catalysed by UTP--glucose-1-phosphate uridylyltransferase: UGP2 (128088536).
Step 2: UDP-glucose => UDP-glucuronate. UDP-glucose + H2O + 2 NAD+ <=> UDP-glucuronate + 2 NADH + 2 H+ (R00286, EC 1.1.1.22). Catalysed by UDPglucose 6-dehydrogenase: UGDH (128079978).
Step 3: UDP-glucuronate => beta-D-Glucuronoside. UDP-glucuronate + ROH <=> UDP + beta-D-Glucuronoside (R01383, EC 2.4.1.17). Catalysed by glucuronosyltransferase: 128076891, 128076892, 128076895, 128076896, 128080615.
Step 4: beta-D-Glucuronoside => D-Glucuronate. H2O + beta-D-Glucuronoside <=> D-Glucuronate + Alcohol (R01478, EC 3.2.1.31). Catalysed by beta-glucuronidase: GUSB (128083567).
Step 5: D-Glucuronate => L-Gulonate. L-Gulonate + NADP+ <=> D-Glucuronate + NADPH + H+ (R01481, EC 1.1.1.2). Catalysed by alcohol dehydrogenase (NADP+): AKR1A1 (128072813).
Step 6: L-Gulonate => L-Gulono-1,4-lactone. L-Gulono-1,4-lactone + H2O <=> L-Gulonate (R02933, EC 3.1.1.17). Catalysed by gluconolactonase: RGN (128071789), 128071793.
Step 7: L-Gulono-1,4-lactone => Ascorbate. L-Gulono-1,4-lactone + Oxygen <=> L-xylo-Hexulonolactone + Hydrogen peroxide (R03184, EC 1.1.3.8). Catalysed by L-gulonolactone oxidase: 128085276. Then: Ascorbate <=> L-xylo-Hexulonolactone (R00647). Non-enzymatic. Alternatively: L-Gulono-1,4-lactone + Oxygen <=> Ascorbate + Hydrogen peroxide (R10053, EC 1.1.3.8). Catalysed by L-gulonolactone oxidase: 128085276.

Adenine ribonucleotide biosynthesis, IMP => ADP,ATP (module M00049, complete in this genome):
Step 1: IMP => N6-(1,2-Dicarboxyethyl)-AMP. GTP + IMP + L-Aspartate <=> GDP + Orthophosphate + N6-(1,2-Dicarboxyethyl)-AMP (R01135, EC 6.3.4.4). Catalysed by adenylosuccinate synthase: ADSS2 (128076029), ADSS1 (128085877).
Step 2: N6-(1,2-Dicarboxyethyl)-AMP => AMP. N6-(1,2-Dicarboxyethyl)-AMP <=> Fumarate + AMP (R01083, EC 4.3.2.2). Catalysed by adenylosuccinate lyase: ADSL (128073529).
Step 3: AMP => ADP. ATP + AMP <=> 2 ADP (R00127, EC 2.7.4.3). Catalysed by adenylate kinase: AK5 (128072289), AK4 (128072768), AK1 (128073044), AK8 (128073990), AK7 (128085651), AK2 (128088410); adenylate kinase: AK6 (128089302); adenylate/nucleoside-diphosphate kinase: AK9 (128082041). Alternatively: Nucleoside triphosphate + AMP <=> NDP + ADP (R00333, EC 2.7.4.10). Catalysed by nucleoside-triphosphate--adenylate kinase: AK3 (128089304).
Step 4: ADP => ATP. ATP + NDP <=> ADP + Nucleoside triphosphate (R00331, EC 2.7.4.6). Catalysed by nucleoside-diphosphate kinase: NME7 (128072007), NME4 (128079109), NME3 (128079111), 128083004, 128083006, NME6 (128091963); adenylate/nucleoside-diphosphate kinase: AK9.

Pyrimidine ribonucleotide biosynthesis, UMP => UDP/UTP,CDP/CTP (module M00052, complete in this genome):
Step 1: UMP <=> UDP. ATP + UMP <=> ADP + UDP (R00158, EC 2.7.4.14). Catalysed by UMP-CMP kinase: CMPK1 (128072319); UMP-CMP kinase 2, mitochondrial: CMPK2 (128089509).
Step 2: UDP <=> UTP. ATP + UDP <=> ADP + UTP (R00156, EC 2.7.4.6). Catalysed by nucleoside-diphosphate kinase: NME7, NME4, NME3, 128083004, 128083006, NME6; adenylate/nucleoside-diphosphate kinase: AK9.
Step 3: UTP => CTP. ATP + UTP + Ammonia <=> ADP + Orthophosphate + CTP (R00571, EC 6.3.4.2). Catalysed by CTP synthase: CTPS2 (128076372), CTPS1 (128088530). Alternatively: ATP + UTP + L-Glutamine + H2O <=> ADP + Orthophosphate + CTP + L-Glutamate (R00573, EC 6.3.4.2). Catalysed by CTP synthase: CTPS2, CTPS1.
Step 4: CTP <=> CDP. ATP + CDP <=> ADP + CTP (R00570, EC 2.7.4.6). Catalysed by nucleoside-diphosphate kinase: NME7, NME4, NME3, 128083004, 128083006, NME6; adenylate/nucleoside-diphosphate kinase: AK9.

C1-unit interconversion, eukaryotes (module M00141, complete in this genome):
Step 1: Tetrahydrofolate => 5,10-Methylenetetrahydrofolate. 5,10-Methylenetetrahydrofolate + Glycine + H2O <=> Tetrahydrofolate + L-Serine (R00945, EC 2.1.2.1). Catalysed by glycine hydroxymethyltransferase: SHMT2 (128071960), SHMT1 (128079275).
Step 2: 5,10-Methylenetetrahydrofolate <=> 5,10-Methenyltetrahydrofolate. 5,10-Methylenetetrahydrofolate + NADP+ <=> 5,10-Methenyltetrahydrofolate + NADPH (R01220, EC 1.5.1.5). Catalysed by methylenetetrahydrofolate dehydrogenase (NADP+) / methenyltetrahydrofolate cyclohydrolase / formyltetrahydrofolate synthetase: MTHFD1 (128086705). Alternatively: 5,10-Methylenetetrahydrofolate + NAD+ <=> 5,10-Methenyltetrahydrofolate + NADH (R01218, EC 1.5.1.15). Catalysed by methylenetetrahydrofolate dehydrogenase(NAD+) / 5,10-methenyltetrahydrofolate cyclohydrolase: MTHFD2 (128071851), MTHFD2L (128080196).
Step 3: 5,10-Methenyltetrahydrofolate <=> 10-Formyltetrahydrofolate. 5,10-Methenyltetrahydrofolate + H2O <=> 10-Formyltetrahydrofolate + H+ (R01655, EC 3.5.4.9). Catalysed by methylenetetrahydrofolate dehydrogenase (NADP+) / methenyltetrahydrofolate cyclohydrolase / formyltetrahydrofolate synthetase: MTHFD1; methylenetetrahydrofolate dehydrogenase(NAD+) / 5,10-methenyltetrahydrofolate cyclohydrolase: MTHFD2, MTHFD2L.
Step 4: 10-Formyltetrahydrofolate => Tetrahydrofolate. Tetrahydrofolate + Formate + ATP <=> ADP + Orthophosphate + 10-Formyltetrahydrofolate (R00943, EC 6.3.4.3). Catalysed by methylenetetrahydrofolate dehydrogenase (NADP+) / methenyltetrahydrofolate cyclohydrolase / formyltetrahydrofolate synthetase: MTHFD1; monofunctional C1-tetrahydrofolate synthase, mitochondrial: MTHFD1L (128082898).

Coenzyme A biosynthesis, pantothenate => CoA (module M00120, complete in this genome):
Step 1: Pantothenate => D-4'-Phosphopantothenate. ATP + Pantothenate <=> ADP + D-4'-Phosphopantothenate (R03018, EC 2.7.1.33). Catalysed by type II pantothenate kinase: PANK1 (128077812), PANK2 (128080364), PANK3 (128081561).
Step 2: D-4'-Phosphopantothenate => (R)-4'-Phosphopantothenoyl-L-cysteine. ATP + D-4'-Phosphopantothenate + L-Cysteine <=> AMP + Diphosphate + (R)-4'-Phosphopantothenoyl-L-cysteine (R04230, EC 6.3.2.51). Catalysed by phosphopantothenate---cysteine ligase (ATP): PPCS (128084859).
Step 3: (R)-4'-Phosphopantothenoyl-L-cysteine => Pantetheine 4'-phosphate. (R)-4'-Phosphopantothenoyl-L-cysteine <=> Pantetheine 4'-phosphate + CO2 (R03269, EC 4.1.1.36). Catalysed by phosphopantothenoylcysteine decarboxylase: PPCDC (128075230).
Step 4: Pantetheine 4'-phosphate => Dephospho-CoA. ATP + Pantetheine 4'-phosphate <=> Diphosphate + Dephospho-CoA (R03035, EC 2.7.7.3). Catalysed by phosphopantetheine adenylyltransferase / dephospho-CoA kinase: COASY (128089004).
Step 5: Dephospho-CoA => CoA. ATP + Dephospho-CoA <=> ADP + CoA (R00130, EC 2.7.1.24). Catalysed by phosphopantetheine adenylyltransferase / dephospho-CoA kinase: COASY.

Molybdenum cofactor biosynthesis, GTP => molybdenum cofactor (module M00880, complete in this genome):
Step 1: GTP => (8S)-3',8-Cyclo-7,8-dihydroguanosine 5'-triphosphate. GTP + S-Adenosyl-L-methionine + Reduced acceptor <=> (8S)-3',8-Cyclo-7,8-dihydroguanosine 5'-triphosphate + 5'-Deoxyadenosine + L-Methionine + Acceptor (R09394, EC 4.1.99.22). Catalysed by GTP 3',8-cyclase / cyclic pyranopterin monophosphate synthase: MOCS1 (128080732).
Step 2: (8S)-3',8-Cyclo-7,8-dihydroguanosine 5'-triphosphate => Precursor Z. (8S)-3',8-Cyclo-7,8-dihydroguanosine 5'-triphosphate + H2O <=> Precursor Z + Diphosphate (R11372, EC 4.6.1.17). Catalysed by GTP 3',8-cyclase / cyclic pyranopterin monophosphate synthase: MOCS1.
Step 3: Precursor Z => Molybdopterin. Precursor Z + 2 Thiocarboxy-[sulfur-carrier protein] <=> Molybdopterin + 2 Sulfur-carrier protein (R09395, EC 2.8.1.12). Catalysed by molybdopterin synthase catalytic subunit: 128074419.
Step 4: Molybdopterin => Adenylated molybdopterin. ATP + Molybdopterin <=> Diphosphate + Adenylated molybdopterin (R09726, EC 2.7.7.75). Catalysed by gephyrin: GPHN (128086493).
Step 5: Adenylated molybdopterin => Molybdoenzyme molybdenum cofactor. Adenylated molybdopterin + Molybdate <=> Molybdoenzyme molybdenum cofactor + AMP + H2O (R09735, EC 2.10.1.1). Catalysed by gephyrin: GPHN.

Lipoic acid biosynthesis, animals and bacteria, octanoyl-ACP => dihydrolipoyl-H => dihydrolipoyl-E2 (module M00883, complete in this genome):
Step 1: Octanoyl-[acp] => [Glycine cleavage system H]-N6-octanoyl-L-lysine. Octanoyl-[acp] + Glycine cleavage system H <=> [Glycine cleavage system H]-N6-octanoyl-L-lysine + Acyl-carrier protein (R12428, EC 2.3.1.181). Catalysed by lipoyl(octanoyl) transferase 2: LIPT2 (128088648).
Step 2: [Glycine cleavage system H]-N6-octanoyl-L-lysine => Dihydrolipoylprotein. [Glycine cleavage system H]-N6-octanoyl-L-lysine + [Fe-S] cluster scaffold protein carrying a [4Fe-4S]2+ cluster + 2 S-Adenosyl-L-methionine + 2 Reduced [2Fe-2S] ferredoxin + 8 H+ <=> Dihydrolipoylprotein + [Fe-S] cluster scaffold protein + 2 Hydrogen sulfide + 4 Fe2+ + 2 L-Methionine + 2 5'-Deoxyadenosine + 2 Oxidized [2Fe-2S] ferredoxin (R12424, EC 2.8.1.8). Catalysed by lipoyl synthase: LIAS (128079979).
Step 3: Dihydrolipoylprotein => Enzyme N6-(dihydrolipoyl)lysine. Dihydrolipoylprotein + Lipoyl-carrier protein E2 <=> Glycine cleavage system H + Enzyme N6-(dihydrolipoyl)lysine (R12432, EC 2.3.1.204). Catalysed by lipoyltransferase 1: LIPT1 (128071810).

Glutathione biosynthesis, glutamate => glutathione (module M00118, complete in this genome):
Step 1: L-Glutamate => gamma-L-Glutamyl-L-cysteine. ATP + L-Glutamate + L-Cysteine <=> ADP + Orthophosphate + gamma-L-Glutamyl-L-cysteine (R00894, EC 6.3.2.2). Catalysed by glutamate---cysteine ligase catalytic subunit: GCLC (128077497); glutamate---cysteine ligase regulatory subunit: GCLM (128072542).
Step 2: gamma-L-Glutamyl-L-cysteine => Glutathione. ATP + gamma-L-Glutamyl-L-cysteine + Glycine <=> ADP + Orthophosphate + Glutathione (R00497, EC 6.3.2.3). Catalysed by glutathione synthase: GSS (128081128).

Heme biosynthesis, plants and bacteria, glutamate => heme (module M00121, partly present):
Step 1: L-Glutamate => L-Glutamyl-tRNA(Glu). tRNA(Glu) + L-Glutamate + ATP <=> L-Glutamyl-tRNA(Glu) + Diphosphate + AMP (R05578, EC 6.1.1.17). Catalysed by glutamyl-tRNA synthetase: EARS2 (128079390); bifunctional glutamyl/prolyl-tRNA synthetase: EPRS1 (128087232).
Step 2: L-Glutamyl-tRNA(Glu) => (S)-4-Amino-5-oxopentanoate. Reaction R04109. No gene is listed for this step.
Step 3: (S)-4-Amino-5-oxopentanoate => 5-Aminolevulinate. Reaction R02272. No gene is listed for this step.
Step 4: 5-Aminolevulinate => Porphobilinogen. 2 5-Aminolevulinate <=> Porphobilinogen + 2 H2O (R00036, EC 4.2.1.24). Catalysed by porphobilinogen synthase: ALAD (128079479).
Step 5: Porphobilinogen => Hydroxymethylbilane. 4 Porphobilinogen + H2O <=> Hydroxymethylbilane + 4 Ammonia (R00084, EC 2.5.1.61). Catalysed by hydroxymethylbilane synthase: HMBS (128087638).
Step 6: Hydroxymethylbilane => Uroporphyrinogen III. Hydroxymethylbilane <=> Uroporphyrinogen III + H2O (R03165, EC 4.2.1.75). Catalysed by uroporphyrinogen-III synthase: UROS (128077543).
Step 7: Uroporphyrinogen III => Coproporphyrinogen III. Uroporphyrinogen III <=> Coproporphyrinogen III + 4 CO2 (R03197, EC 4.1.1.37). Catalysed by uroporphyrinogen decarboxylase: UROD (128072834).
Step 8: Coproporphyrinogen III => Protoporphyrinogen IX. Coproporphyrinogen III + Oxygen <=> Protoporphyrinogen IX + 2 CO2 + 2 H2O (R03220, EC 1.3.3.3). Catalysed by coproporphyrinogen III oxidase: CPOX (128072004).
Step 9: Protoporphyrinogen IX => Protoporphyrin. Reaction R03222 or R09489 or R12605. No gene is listed for this step.
Step 10: Protoporphyrin => Heme. Protoporphyrin + Fe2+ <=> Heme + 2 H+ (R00310, EC 4.98.1.1). Catalysed by protoporphyrin/coproporphyrin ferrochelatase: FECH (128074327).

NAD biosynthesis, tryptophan => quinolinate => NAD (module M00912, partly present):
Step 1: L-Tryptophan => L-Formylkynurenine. L-Tryptophan + Oxygen <=> L-Formylkynurenine (R00678, EC 1.13.11.11, 1.13.11.52). Catalysed by tryptophan 2,3-dioxygenase: TDO2 (128084379); indoleamine 2,3-dioxygenase: 128089983.
Step 2: L-Formylkynurenine => L-Kynurenine. L-Formylkynurenine + H2O <=> Formate + L-Kynurenine (R01959, EC 3.5.1.9). Catalysed by arylformamidase: AFMID (128082924).
Step 3: L-Kynurenine => 3-Hydroxy-L-kynurenine. L-Kynurenine + Oxygen + NADPH + H+ <=> 3-Hydroxy-L-kynurenine + NADP+ + H2O (R01960, EC 1.14.13.9). Catalysed by kynurenine 3-monooxygenase: KMO (128076639).
Step 4: 3-Hydroxy-L-kynurenine => 3-Hydroxyanthranilate. 3-Hydroxy-L-kynurenine + H2O <=> 3-Hydroxyanthranilate + L-Alanine (R02668, EC 3.7.1.3). Catalysed by kynureninase: KYNU (128077238).
Step 5: 3-Hydroxyanthranilate => 2-Amino-3-carboxymuconate semialdehyde. 3-Hydroxyanthranilate + Oxygen <=> 2-Amino-3-carboxymuconate semialdehyde (R02665, EC 1.13.11.6). Catalysed by 3-hydroxyanthranilate 3,4-dioxygenase: HAAO (128079255).
Step 6: 2-Amino-3-carboxymuconate semialdehyde => Quinolinate. Quinolinate + H2O <=> 2-Amino-3-carboxymuconate semialdehyde (R04293). Non-enzymatic.
Step 7: Quinolinate => Nicotinate D-ribonucleotide. Reaction R03348. No gene is listed for this step.
Step 8: Nicotinate D-ribonucleotide => Deamino-NAD+. ATP + Nicotinate D-ribonucleotide <=> Diphosphate + Deamino-NAD+ (R03005, EC 2.7.7.1, 2.7.7.18). Catalysed by nicotinamide mononucleotide adenylyltransferase: NMNAT2 (128072172), NMNAT3 (128082169), NMNAT1 (128084845).
Step 9: Deamino-NAD+ => NAD+. ATP + Deamino-NAD+ + L-Glutamine + H2O <=> AMP + Diphosphate + NAD+ + L-Glutamate (R00257, EC 6.3.5.1). Catalysed by NAD+ synthase (glutamine-hydrolysing): NADSYN1 (128085610).

De novo pyrimidine biosynthesis, glutamine (+ PRPP) => UMP (module M00051, partly present):
Step 1: L-Glutamine => Carbamoyl phosphate. 2 ATP + L-Glutamine + HCO3- + H2O <=> 2 ADP + Orthophosphate + L-Glutamate + Carbamoyl phosphate (R00575, EC 6.3.5.5). Catalysed by carbamoyl-phosphate synthase / aspartate carbamoyltransferase / dihydroorotase: CAD (128082993).
Step 2: Carbamoyl phosphate => N-Carbamoyl-L-aspartate. Carbamoyl phosphate + L-Aspartate <=> Orthophosphate + N-Carbamoyl-L-aspartate (R01397, EC 2.1.3.2). Catalysed by carbamoyl-phosphate synthase / aspartate carbamoyltransferase / dihydroorotase: CAD.
Step 3: N-Carbamoyl-L-aspartate => (S)-Dihydroorotate. (S)-Dihydroorotate + H2O <=> N-Carbamoyl-L-aspartate (R01993, EC 3.5.2.3). Catalysed by carbamoyl-phosphate synthase / aspartate carbamoyltransferase / dihydroorotase: CAD.
Step 4: (S)-Dihydroorotate => Orotate. (S)-Dihydroorotate + Quinone <=> Orotate + Hydroquinone (R01868, EC 1.3.5.2). Catalysed by dihydroorotate dehydrogenase: DHODH (128082660).
Step 5: Orotate + 5-Phospho-alpha-D-ribose 1-diphosphate => Orotidine 5'-phosphate. Orotidine 5'-phosphate + Diphosphate <=> Orotate + 5-Phospho-alpha-D-ribose 1-diphosphate (R01870, EC 2.4.2.10). Catalysed by uridine monophosphate synthetase: UMPS (128077231).
Step 6: Orotidine 5'-phosphate => UMP. Orotidine 5'-phosphate <=> UMP + CO2 (R00965, EC 4.1.1.23). Catalysed by uridine monophosphate synthetase: UMPS.

Lipoic acid biosynthesis, plants and bacteria, octanoyl-ACP => dihydrolipoyl-E2/H (module M00881, partly present):
Step 1: Octanoyl-[acp] => [Lipoyl-carrier protein E2]-N6-octanoyl-L-lysine. Octanoyl-[acp] + Lipoyl-carrier protein E2 <=> [Lipoyl-carrier protein E2]-N6-octanoyl-L-lysine + Acyl-carrier protein (R12427, EC 2.3.1.181). Catalysed by lipoyltransferase 1: LIPT1.
Step 2: [Lipoyl-carrier protein E2]-N6-octanoyl-L-lysine => Enzyme N6-(dihydrolipoyl)lysine. [Lipoyl-carrier protein E2]-N6-octanoyl-L-lysine + [Fe-S] cluster scaffold protein carrying a [4Fe-4S]2+ cluster + 2 S-Adenosyl-L-methionine + 2 Reduced [2Fe-2S] ferredoxin + 8 H+ <=> Enzyme N6-(dihydrolipoyl)lysine + [Fe-S] cluster scaffold protein + 2 Hydrogen sulfide + 4 Fe2+ + 2 L-Methionine + 2 5'-Deoxyadenosine + 2 Oxidized [2Fe-2S] ferredoxin (R12423, EC 2.8.1.8). Catalysed by lipoyl synthase: LIAS.
Step 3: From the substrate of step 1: Octanoyl-[acp] => [Glycine cleavage system H]-N6-octanoyl-L-lysine. Reaction R12428 (LIPT2), as in step 1 of module M00883.
Step 4: [Glycine cleavage system H]-N6-octanoyl-L-lysine => Dihydrolipoylprotein. Reaction R12424 (LIAS), as in step 2 of module M00883.

Further reactions:
  Malonyl-[acp] methyl ester => 3-Ketoglutaryl-[acp] methyl ester. Malonyl-[acp] methyl ester + Malonyl-[acyl-carrier protein] <=> 3-Ketoglutaryl-[acp] methyl ester + CO2 + Acyl-carrier protein (R10115, EC 2.3.1.179). Catalysed by 3-oxoacyl-[acyl-carrier-protein] synthase II: OXSM (128085173).
  Glutaryl-[acp] methyl ester => 3-Ketopimeloyl-[acp] methyl ester. Glutaryl-[acp] methyl ester + Malonyl-[acyl-carrier protein] <=> 3-Ketopimeloyl-[acp] methyl ester + CO2 + Acyl-carrier protein (R10119, EC 2.3.1.179). Catalysed by 3-oxoacyl-[acyl-carrier-protein] synthase II: OXSM.
  Riboflavin => FMN. ATP + Riboflavin <=> ADP + FMN (R00549, EC 2.7.1.26). Catalysed by riboflavin kinase: 128089537, RFK (128089719).
  FMN => FAD. ATP + FMN <=> Diphosphate + FAD (R00161, EC 2.7.7.2). Catalysed by FAD synthetase: FLAD1 (128078805).
  5-Methoxy-2-methyl-3-(all-trans-polyprenyl)benzene-1,4-diol => 3-Demethylubiquinol. 5-Methoxy-2-methyl-3-(all-trans-polyprenyl)benzene-1,4-diol + Reduced acceptor + Oxygen <=> 3-Demethylubiquinol + Acceptor + H2O (R12067, EC 1.14.99.60). Catalysed by 3-demethoxyubiquinol 3-hydroxylase: COQ7.
  Cob(II)yrinate a,c diamide => Adenosyl cobyrinate a,c diamide. 2 ATP + 2 Cob(II)yrinate a,c diamide + [Reduced NADPH---hemoprotein reductase] <=> 2 Triphosphate + 2 Adenosyl cobyrinate a,c diamide + [Oxidized NADPH---hemoprotein reductase] (R12184, EC 2.5.1.17). Catalysed by cob(I)alamin adenosyltransferase: MMAB (128084769).
  Coproporphyrin III => Fe-coproporphyrin III. Fe-coproporphyrin III + 2 H+ <=> Coproporphyrin III + Fe2+ (R11329, EC 4.99.1.9). Catalysed by protoporphyrin/coproporphyrin ferrochelatase: FECH.
  D-Fructose 6-phosphate => D-Mannose 6-phosphate. D-Mannose 6-phosphate <=> D-Fructose 6-phosphate (R00772, EC 5.3.1.8). Catalysed by mannose-6-phosphate isomerase: MPI (128075241).
  D-Mannose 6-phosphate <=> D-Mannose 1-phosphate (R01818, EC 5.4.2.8). Catalysed by phosphomannomutase: PMM1 (128073353), PMM2 (128079201).
  D-Mannose 1-phosphate => GDP-mannose. GTP + D-Mannose 1-phosphate <=> Diphosphate + GDP-mannose (R00885, EC 2.7.7.13). Catalysed by mannose-1-phosphate guanylyltransferase: GMPPA (128076909), GMPPB (128078286).
  Glycine => 5-Aminolevulinate. Succinyl-CoA + Glycine <=> 5-Aminolevulinate + CoA + CO2 (R00830, EC 2.3.1.37). Catalysed by 5-aminolevulinate synthase: ALAS1 (128078505).
  Dihydropteroate => Dihydrofolate. ATP + Dihydropteroate + L-Glutamate <=> ADP + Orthophosphate + Dihydrofolate (R02237, EC 6.3.2.17). Catalysed by folylpolyglutamate synthase: FPGS (128073039).
  Dihydrofolate <=> Tetrahydrofolate. Tetrahydrofolate + NAD+ <=> Dihydrofolate + NADH + H+ (R00936, EC 1.5.1.3). Catalysed by dihydrofolate reductase: DHFR (128089352).
  Dihydrofolate <=> Tetrahydrofolate. Tetrahydrofolate + NADP+ <=> Dihydrofolate + NADPH + H+ (R00939, EC 1.5.1.3). Catalysed by dihydrofolate reductase: DHFR.
  2-Oxo-3-hydroxy-4-phosphobutanoate <=> O-Phospho-4-hydroxy-L-threonine. O-Phospho-4-hydroxy-L-threonine + 2-Oxoglutarate <=> 2-Oxo-3-hydroxy-4-phosphobutanoate + L-Glutamate (R05085, EC 2.6.1.52). Catalysed by phosphoserine aminotransferase: PSAT1 (128089399).
  Pyridoxine phosphate => Pyridoxal phosphate. Pyridoxine phosphate + Oxygen <=> Hydrogen peroxide + Pyridoxal phosphate (R00278, EC 1.4.3.5). Catalysed by pyridoxamine 5'-phosphate oxidase: PNPO (128089099).
  Thiamin monophosphate => Thiamine. Thiamin monophosphate + H2O <=> Thiamine + Orthophosphate (R02135, EC 3.1.3.1). Catalysed by alkaline phosphatase: 128082611, 128082630, ALPL (128084961).
  Thiamine => Thiamin diphosphate. ATP + Thiamine <=> AMP + Thiamin diphosphate (R00619, EC 2.7.6.2). Catalysed by thiamine pyrophosphokinase: TPK1 (128087786).
  L-Valine <=> 3-Methyl-2-oxobutanoic acid. L-Valine + 2-Oxoglutarate <=> 3-Methyl-2-oxobutanoic acid + L-Glutamate (R01214, EC 2.6.1.42). Catalysed by branched-chain amino acid aminotransferase: BCAT1 (128084578).
  3-Aminopropanal => beta-Alanine. 3-Aminopropanal + NAD+ + H2O <=> beta-Alanine + NADH + H+ (R00904, EC 1.2.1.3). Catalysed by aldehyde dehydrogenase (NAD+): ALDH3A2 (128083716), ALDH2 (128084723).
  7,8-Dihydroneopterin 3'-triphosphate => 7,8-Dihydroneopterin. 7,8-Dihydroneopterin 3'-triphosphate + 3 H2O <=> 7,8-Dihydroneopterin + 3 Orthophosphate (R04620, EC 3.1.3.1). Catalysed by alkaline phosphatase: 128082611, 128082630, ALPL.
  Vitamin K1 epoxide => Phylloquinone. Phylloquinone + Oxidized dithiothreitol + H2O <=> Vitamin K1 epoxide + Dithiothreitol (R03511, EC 1.17.4.4). Catalysed by vitamin-K-epoxide reductase (warfarin-sensitive): VKORC1L1 (128083579).
  Phylloquinone => Phylloquinol. Phylloquinone + NADH + H+ <=> Phylloquinol + NAD+ (R03816, EC 1.6.5.2). Catalysed by NAD(P)H dehydrogenase (quinone): NQO1 (128082414).
  Heme => Heme O. Heme + H2O + trans,trans-Farnesyl diphosphate <=> Heme O + Diphosphate (R07411, EC 2.5.1.141). Catalysed by heme o synthase: 128083249.
  Heme O => Heme A. Heme O + H2O + 2 Acceptor <=> Heme A + 2 Reduced acceptor (R07412, EC 1.17.99.9). Catalysed by heme a synthase: COX15 (128078035).
  GTP => 7,8-Dihydroneopterin 3'-triphosphate. GTP + H2O <=> 7,8-Dihydroneopterin 3'-triphosphate + Formate (R00424, EC 3.5.4.16). Catalysed by GTP cyclohydrolase IA: GCH1 (128087242).
  7,8-Dihydroneopterin 3'-triphosphate => 6-Pyruvoyltetrahydropterin. 7,8-Dihydroneopterin 3'-triphosphate <=> 6-Pyruvoyltetrahydropterin + Triphosphate (R04286, EC 4.2.3.12). Catalysed by 6-pyruvoyltetrahydropterin/6-carboxytetrahydropterin synthase: PTS (128087608).
  6-Pyruvoyltetrahydropterin => Tetrahydrobiopterin. Tetrahydrobiopterin + 2 NADP+ <=> 6-Pyruvoyltetrahydropterin + 2 NADPH + 2 H+ (R08208, EC 1.1.1.153). Catalysed by sepiapterin reductase: SPR (128080052).
  2,3-Epoxymenaquinone => Menaquinone. 2,3-Epoxymenaquinone + Dithiothreitol <=> Menaquinone + Oxidized dithiothreitol + H2O (R09992, EC 1.17.4.4). Catalysed by vitamin-K-epoxide reductase (warfarin-sensitive): VKORC1L1.
  Menaquinone => Menaquinol. Menaquinone + H+ + NADH <=> Menaquinol + NAD+ (R02964, EC 1.6.5.2). Catalysed by NAD(P)H dehydrogenase (quinone): NQO1.
  NAD+ => NADP+. ATP + NAD+ <=> ADP + NADP+ (R00104, EC 2.7.1.23). Catalysed by NAD+ kinase: NADK2 (128074558), NADK (128085022).
  Dihydrofolate <=> Folate. Dihydrofolate + NAD+ <=> Folate + NADH + H+ (R02235, EC 1.5.1.3). Catalysed by dihydrofolate reductase: DHFR.
  Folate => Tetrahydrofolate. Tetrahydrofolate + 2 NAD+ <=> Folate + 2 NADH + 2 H+ (R00937, EC 1.5.1.3). Catalysed by dihydrofolate reductase: DHFR.
  Tetrahydrofolate <=> THF-L-glutamate. ATP + Tetrahydrofolate + L-Glutamate <=> ADP + Orthophosphate + THF-L-glutamate (R00942, EC 6.3.2.17). Catalysed by folylpolyglutamate synthase: FPGS.
  Folate => Tetrahydrofolate. Tetrahydrofolate + 2 NADP+ <=> Folate + 2 NADPH + 2 H+ (R00940, EC 1.5.1.3). Catalysed by dihydrofolate reductase: DHFR.
  Dihydrofolate <=> Folate. Dihydrofolate + NADP+ <=> Folate + NADPH + H+ (R02236, EC 1.5.1.3). Catalysed by dihydrofolate reductase: DHFR.
  Enzyme N6-(dihydrolipoyl)lysine <=> Enzyme N6-(lipoyl)lysine. Enzyme N6-(dihydrolipoyl)lysine + NAD+ <=> Enzyme N6-(lipoyl)lysine + NADH + H+ (R07618, EC 1.8.1.4). Catalysed by dihydrolipoyl dehydrogenase: DLD (128079680).
  beta-Carotene => Retinal. beta-Carotene + Oxygen <=> 2 Retinal (R00032, EC 1.13.11.63). Catalysed by beta-carotene 15,15'-dioxygenase: BCO1 (128082757).
  Pyridoxal <=> Pyridoxal phosphate. Pyridoxal phosphate + H2O <=> Pyridoxal + Orthophosphate (R00173, EC 3.1.3.74). Catalysed by pyridoxal phosphatase: PDXP (128073649); pyridoxal phosphate phosphatase PHOSPHO2: PHOSPHO2 (128076807).
  Pyridoxal <=> Pyridoxal phosphate. ATP + Pyridoxal <=> ADP + Pyridoxal phosphate (R00174, EC 2.7.1.35). Catalysed by pyridoxine kinase: PDXK (128076500).
  L-Methionine => S-Adenosyl-L-methionine. Orthophosphate + Diphosphate + S-Adenosyl-L-methionine <=> ATP + L-Methionine + H2O (R00177, EC 2.5.1.6). Catalysed by S-adenosylmethionine synthetase: MAT1A (128077926), MAT2B (128081508), 128089225.
  Nicotinate => Nicotinate D-ribonucleotide. Nicotinate D-ribonucleotide + Diphosphate + ADP + Orthophosphate <=> Nicotinate + 5-Phospho-alpha-D-ribose 1-diphosphate + ATP + H2O + H+ (R01724, EC 6.3.4.21). Catalysed by nicotinate phosphoribosyltransferase: NAPRT (128091614).
  Cob(I)alamin => Cobamide coenzyme. ATP + Cob(I)alamin <=> Triphosphate + Cobamide coenzyme (R01492, EC 2.5.1.17). Catalysed by cob(I)alamin adenosyltransferase: MMAB.
  Pyridoxine <=> Pyridoxine phosphate. ATP + Pyridoxine <=> ADP + Pyridoxine phosphate (R01909, EC 2.7.1.35). Catalysed by pyridoxine kinase: PDXK.
  Pyridoxine <=> Pyridoxine phosphate. Pyridoxine + Orthophosphate <=> Pyridoxine phosphate + H2O (R01911, EC 3.1.3.74). Catalysed by pyridoxal phosphatase: PDXP; pyridoxal phosphate phosphatase PHOSPHO2: PHOSPHO2.
  Retinol <=> Retinal. Retinol + NAD+ <=> Retinal + NADH + H+ (R02124, EC 1.1.1.105). Catalysed by all-trans-retinol dehydrogenase (NAD+): SDR16C5 (128090701), 128090713.
  3-(4-Hydroxyphenyl)pyruvate => Homogentisate. 3-(4-Hydroxyphenyl)pyruvate + Oxygen <=> Homogentisate + CO2 (R02521, EC 1.13.11.27). Catalysed by 4-hydroxyphenylpyruvate dioxygenase: HPD (128084790).
  L-Cysteine => [Enzyme]-S-sulfanylcysteine. [Enzyme]-cysteine + L-Cysteine <=> [Enzyme]-S-sulfanylcysteine + L-Alanine (R07460, EC 2.8.1.7). Catalysed by cysteine desulfurase: NFS1 (128081121).
  Retinol <=> Retinal. Retinol + NADP+ <=> Retinal + NADPH + H+ (R08379, EC 1.1.1.300). Catalysed by short-chain dehydrogenase/reductase 3: DHRS3 (128084920); retinol dehydrogenase 12: 128086490.
  7,8-Dihydrobiopterin => Tetrahydrobiopterin. Tetrahydrobiopterin + NADP+ <=> 7,8-Dihydrobiopterin + NADPH + H+ (R11765, EC 1.5.1.3). Catalysed by dihydrofolate reductase: DHFR.
  THF-polyglutamate <=> THF-polyglutamate. ATP + THF-polyglutamate(n) + L-Glutamate <=> ADP + Orthophosphate + THF-polyglutamate(n+1) (R04241, EC 6.3.2.17). Catalysed by folylpolyglutamate synthase: FPGS.
  THF-polyglutamate => Tetrahydrofolate. THF-polyglutamate + (n-1) H2O <=> Tetrahydrofolate + (n-1) L-Glutamate (R04242, EC 3.4.19.9). Catalysed by gamma-glutamyl hydrolase: GGH (128091393).

Modules complete in this genome:
  Ubiquinone biosynthesis, eukaryotes, 4-hydroxybenzoate + polyprenyl-PP => ubiquinone (M00128)
  Ascorbate biosynthesis, animals, glucose-1P => ascorbate (M00129)
  Adenine ribonucleotide biosynthesis, IMP => ADP,ATP (M00049)
  Pyrimidine ribonucleotide biosynthesis, UMP => UDP/UTP,CDP/CTP (M00052)
  C1-unit interconversion, eukaryotes (M00141)
  Glutathione biosynthesis, glutamate => glutathione (M00118)
  Coenzyme A biosynthesis, pantothenate => CoA (M00120)
  Tetrahydrobiopterin biosynthesis, GTP => BH4 (M00842)
  Lipoic acid biosynthesis, eukaryotes, octanoyl-ACP => dihydrolipoyl-H (M00882)
  Lipoic acid biosynthesis, animals and bacteria, octanoyl-ACP => dihydrolipoyl-H => dihydrolipoyl-E2 (M00883)
  Molybdenum cofactor biosynthesis, GTP => molybdenum cofactor (M00880)
